A KEGG organism pathway
Organism: Yersinia pestis Shasta (Prokaryotes > Bacteria > Enterobacteria > Yersinia)
Projected from a reference pathway through KEGG orthologs, so not all of it need apply to this organism.

[Reaction sequence 1]
Step 1: L-Arginine => N2-Succinyl-L-arginine. Succinyl-CoA + L-Arginine <=> CoA + N2-Succinyl-L-arginine (R00832, EC 2.3.1.109). Catalysed by arginine N-succinyltransferase: astA (BZ15_1578).
Step 2: N2-Succinyl-L-arginine => N2-Succinyl-L-ornithine. N2-Succinyl-L-arginine + 2 H2O <=> N2-Succinyl-L-ornithine + CO2 + 2 Ammonia (R04189, EC 3.5.3.23). Catalysed by succinylarginine dihydrolase: astB (BZ15_1576).
Step 3: N2-Succinyl-L-ornithine => N-Succinyl-L-glutamate 5-semialdehyde. N2-Succinyl-L-ornithine + 2-Oxoglutarate <=> N-Succinyl-L-glutamate 5-semialdehyde + L-Glutamate (R04217, EC 2.6.1.81). Catalysed by succinylornithine aminotransferase: astC (BZ15_1579).
Step 4: N-Succinyl-L-glutamate 5-semialdehyde => N-Succinyl-L-glutamate. N-Succinyl-L-glutamate 5-semialdehyde + NAD+ + H2O <=> N-Succinyl-L-glutamate + NADH + H+ (R05049, EC 1.2.1.71). Catalysed by succinylglutamic semialdehyde dehydrogenase: astD (BZ15_1577).
Step 5: N-Succinyl-L-glutamate => L-Glutamate. N-Succinyl-L-glutamate + H2O <=> L-Glutamate + Succinate (R00411, EC 3.5.1.96). Catalysed by succinylglutamate desuccinylase: astE (BZ15_1575).

[Reaction sequence 2]
Step 1: L-Glutamate => L-Glutamyl 5-phosphate. ATP + L-Glutamate <=> ADP + L-Glutamyl 5-phosphate (R00239, EC 2.7.2.11). Catalysed by glutamate 5-kinase: proB (BZ15_311).
Step 2: L-Glutamyl 5-phosphate => L-Glutamate 5-semialdehyde. L-Glutamate 5-semialdehyde + Orthophosphate + NADP+ <=> L-Glutamyl 5-phosphate + NADPH + H+ (R03313, EC 1.2.1.41). Catalysed by glutamate-5-semialdehyde dehydrogenase: proA (BZ15_312).
Step 3: L-Glutamate 5-semialdehyde <=> (S)-1-Pyrroline-5-carboxylate. L-Glutamate 5-semialdehyde <=> (S)-1-Pyrroline-5-carboxylate + H2O (R03314). Non-enzymatic.
Step 4: (S)-1-Pyrroline-5-carboxylate <=> L-Proline. L-Proline + NADP+ <=> (S)-1-Pyrroline-5-carboxylate + NADPH + H+ (R01251, EC 1.5.1.2). Catalysed by pyrroline-5-carboxylate reductase: proC (BZ15_2633).

[Reaction sequence 3]
Step 1: L-Proline => (S)-1-Pyrroline-5-carboxylate. L-Proline + Quinone <=> (S)-1-Pyrroline-5-carboxylate + Hydroquinone (R01253, EC 1.5.5.2). Catalysed by RHH-type transcriptional regulator, proline utilization regulon repressor / proline dehydrogenase / delta 1-pyrroline-5-carboxylate dehydrogenase: BZ15_1699.
Step 2: (S)-1-Pyrroline-5-carboxylate <=> L-Glutamate 5-semialdehyde. L-Glutamate 5-semialdehyde <=> (S)-1-Pyrroline-5-carboxylate + H2O (R03314). Non-enzymatic.
Step 3: L-Glutamate 5-semialdehyde => L-Glutamate. L-Glutamate 5-semialdehyde + NADP+ + H2O <=> L-Glutamate + NADPH + H+ (R13148, EC 1.2.1.88). Catalysed by RHH-type transcriptional regulator, proline utilization regulon repressor / proline dehydrogenase / delta 1-pyrroline-5-carboxylate dehydrogenase: BZ15_1699.

[Reaction sequence 4 (genes listed for only part of it)]
Step 1: L-Arginine => Agmatine. L-Arginine <=> Agmatine + CO2 (R00566, EC 4.1.1.19). Catalysed by arginine decarboxylase: adiA (BZ15_2355); arginine decarboxylase: speA (BZ15_2646).
Step 2: Agmatine => Putrescine. Reaction R01157. No gene is listed for this step.
Step 3: New starting compound: S-Adenosyl-L-methionine => S-Adenosylmethioninamine. S-Adenosyl-L-methionine + H+ <=> S-Adenosylmethioninamine + CO2 (R00178, EC 4.1.1.50). Catalysed by S-adenosylmethionine decarboxylase: speD (BZ15_110).
Step 4: S-Adenosylmethioninamine + Putrescine => Spermidine. S-Adenosylmethioninamine + Putrescine <=> 5'-Methylthioadenosine + Spermidine (R01920, EC 2.5.1.16). Catalysed by spermidine synthase: speE (BZ15_111).

[Further reactions]
  (S)-1-Pyrroline-5-carboxylate <=> L-Proline. L-Proline + NAD+ <=> (S)-1-Pyrroline-5-carboxylate + NADH + H+ (R01248, EC 1.5.1.2). Catalysed by pyrroline-5-carboxylate reductase: proC.
  L-Ornithine => Putrescine. L-Ornithine <=> Putrescine + CO2 (R00670, EC 4.1.1.17). Catalysed by ornithine decarboxylase: BZ15_2614.
  Agmatine => N-Carbamoylputrescine. Agmatine + H2O <=> N-Carbamoylputrescine + Ammonia (R01416, EC 3.5.3.12). Catalysed by agmatine deiminase: aguA (BZ15_2636).
  N-Carbamoylputrescine => Putrescine. N-Carbamoylputrescine + H2O <=> Putrescine + CO2 + Ammonia (R01152, EC 3.5.1.53). Catalysed by N-carbamoylputrescine amidase: aguB (BZ15_2637).
  Putrescine => N-Acetylputrescine. Acetyl-CoA + Putrescine <=> CoA + N-Acetylputrescine (R01154, EC 2.3.1.57). Catalysed by diamine N-acetyltransferase: speG (BZ15_699).
  Creatinine => N-Methylhydantoin. Creatinine + H2O <=> N-Methylhydantoin + Ammonia (R02922, EC 3.5.4.21). Catalysed by cytosine/creatinine deaminase: BZ15_3406.
  L-Glutamate 5-semialdehyde => L-Glutamate. L-Glutamate 5-semialdehyde + NAD+ + H2O <=> L-Glutamate + NADH + H+ (R00245, EC 1.2.1.88). Catalysed by RHH-type transcriptional regulator, proline utilization regulon repressor / proline dehydrogenase / delta 1-pyrroline-5-carboxylate dehydrogenase: BZ15_1699.
  (S)-1-Pyrroline-5-carboxylate => L-Glutamate. (S)-1-Pyrroline-5-carboxylate + NAD+ + 2 H2O <=> L-Glutamate + NADH + H+ (R00707, EC 1.2.1.88). Catalysed by RHH-type transcriptional regulator, proline utilization regulon repressor / proline dehydrogenase / delta 1-pyrroline-5-carboxylate dehydrogenase: BZ15_1699.
  L-1-Pyrroline-3-hydroxy-5-carboxylate => Hydroxyproline. Hydroxyproline + NAD+ <=> L-1-Pyrroline-3-hydroxy-5-carboxylate + NADH + H+ (R03291, EC 1.5.1.2). Catalysed by pyrroline-5-carboxylate reductase: proC.
  L-1-Pyrroline-3-hydroxy-5-carboxylate => Hydroxyproline. Hydroxyproline + NADP+ <=> L-1-Pyrroline-3-hydroxy-5-carboxylate + NADPH + H+ (R03293, EC 1.5.1.2). Catalysed by pyrroline-5-carboxylate reductase: proC.
  L-4-Hydroxyglutamate semialdehyde => L-erythro-4-Hydroxyglutamate. L-erythro-4-Hydroxyglutamate + NADH + H+ <=> L-4-Hydroxyglutamate semialdehyde + NAD+ + H2O (R05051, EC 1.2.1.88). Catalysed by RHH-type transcriptional regulator, proline utilization regulon repressor / proline dehydrogenase / delta 1-pyrroline-5-carboxylate dehydrogenase: BZ15_1699.
  L-erythro-4-Hydroxyglutamate => (4R)-4-Hydroxy-2-oxoglutarate. L-erythro-4-Hydroxyglutamate + 2-Oxoglutarate <=> (4R)-4-Hydroxy-2-oxoglutarate + L-Glutamate (R05052, EC 2.6.1.1). Catalysed by aspartate aminotransferase: aspC (BZ15_2142).
  L-1-Pyrroline-3-hydroxy-5-carboxylate => L-erythro-4-Hydroxyglutamate. L-1-Pyrroline-3-hydroxy-5-carboxylate + NAD+ + 2 H2O <=> L-erythro-4-Hydroxyglutamate + NADH + H+ (R04444, EC 1.2.1.88). Catalysed by RHH-type transcriptional regulator, proline utilization regulon repressor / proline dehydrogenase / delta 1-pyrroline-5-carboxylate dehydrogenase: BZ15_1699.
  L-1-Pyrroline-3-hydroxy-5-carboxylate => L-erythro-4-Hydroxyglutamate. L-1-Pyrroline-3-hydroxy-5-carboxylate + NADP+ + 2 H2O <=> L-erythro-4-Hydroxyglutamate + NADPH + H+ (R04445, EC 1.2.1.88). Catalysed by RHH-type transcriptional regulator, proline utilization regulon repressor / proline dehydrogenase / delta 1-pyrroline-5-carboxylate dehydrogenase: BZ15_1699.
  Peptide => L-Proline. Peptide + H2O <=> L-Proline + Peptide (R00135, EC 3.4.11.5). Catalysed by proline iminopeptidase: pip (BZ15_1768).

The pathway described above: Arginine and proline metabolism - Yersinia pestis Shasta
KEGG pathway ypv00330
Class: Metabolism > Amino acid metabolism

[Modules complete in this genome]
  Proline biosynthesis, glutamate => proline (M00015)
  Arginine succinyltransferase pathway, arginine => glutamate (M00879)
  Proline degradation, proline => glutamate (M00970)
